A KEGG organism pathway
Organism: Picosynechococcus sp. PCC 73109 (Prokaryotes > Bacteria > Cyanobacteriota > Picosynechococcus)
Genes are placed on KEGG's reference pathway by orthology. The organism may not use every step.

Reaction sequence 1:
1) Ammonia => L-Glutamine. ATP + L-Glutamate + Ammonia <=> ADP + Orthophosphate + L-Glutamine (R00253, EC 6.3.1.2). Catalysed by glutamine synthetase: AWQ23_01395, AWQ23_08355.
2) L-Glutamine => Carbamoyl phosphate. 2 ATP + L-Glutamine + HCO3- + H2O <=> 2 ADP + Orthophosphate + L-Glutamate + Carbamoyl phosphate (R00575, EC 6.3.5.5). Catalysed by carbamoyl-phosphate synthase large subunit: carB (AWQ23_12405); carbamoyl-phosphate synthase small subunit: AWQ23_12490.
3) Carbamoyl phosphate => L-Citrulline. Carbamoyl phosphate + L-Ornithine <=> Orthophosphate + L-Citrulline (R01398, EC 2.1.3.3). Catalysed by ornithine carbamoyltransferase: AWQ23_03525.
4) L-Citrulline => N-(L-Arginino)succinate. ATP + L-Citrulline + L-Aspartate <=> AMP + Diphosphate + N-(L-Arginino)succinate (R01954, EC 6.3.4.5). Catalysed by argininosuccinate synthase: AWQ23_13995.
5) N-(L-Arginino)succinate => L-Arginine. N-(L-Arginino)succinate <=> Fumarate + L-Arginine (R01086, EC 4.3.2.1). Catalysed by argininosuccinate lyase: AWQ23_12400.
6) L-Arginine => CO2 + Ammonia. L-Arginine + 2 H2O <=> L-Ornithine + CO2 + 2 Ammonia (R13308, EC 3.5.3.27). Catalysed by arginine dihydrolase / ornithine cyclodeaminase: AWQ23_01510.

Reaction sequence 2:
1) L-Glutamate => N-Acetyl-L-glutamate. Acetyl-CoA + L-Glutamate <=> CoA + N-Acetyl-L-glutamate (R00259, EC 2.3.1.1). Catalysed by glutamate N-acetyltransferase / amino-acid N-acetyltransferase: AWQ23_05810.
2) N-Acetyl-L-glutamate => N-Acetyl-L-glutamate 5-phosphate. ATP + N-Acetyl-L-glutamate <=> ADP + N-Acetyl-L-glutamate 5-phosphate (R02649, EC 2.7.2.8). Catalysed by acetylglutamate kinase: AWQ23_12540.
3) N-Acetyl-L-glutamate 5-phosphate => N-Acetyl-L-glutamate 5-semialdehyde. N-Acetyl-L-glutamate 5-semialdehyde + Orthophosphate + NADP+ <=> N-Acetyl-L-glutamate 5-phosphate + NADPH + H+ (R03443, EC 1.2.1.38). Catalysed by N-acetyl-gamma-glutamyl-phosphate reductase: argC (AWQ23_10535).
4) N-Acetyl-L-glutamate 5-semialdehyde => N-Acetylornithine. N-Acetylornithine + 2-Oxoglutarate <=> N-Acetyl-L-glutamate 5-semialdehyde + L-Glutamate (R02283, EC 2.6.1.11). Catalysed by acetylornithine/N-succinyldiaminopimelate aminotransferase: AWQ23_01780.
5) N-Acetylornithine <=> L-Ornithine. N-Acetylornithine + L-Glutamate <=> L-Ornithine + N-Acetyl-L-glutamate (R02282, EC 2.3.1.35). Catalysed by glutamate N-acetyltransferase / amino-acid N-acetyltransferase: AWQ23_05810.

Further reactions:
- L-Glutamate <=> Ammonia. L-Glutamate + NADP+ + H2O <=> 2-Oxoglutarate + Ammonia + NADPH + H+ (R00248, EC 1.4.1.4). Catalysed by glutamate dehydrogenase (NADP+): AWQ23_04025.
- L-Glutamine => Ammonia. L-Glutamine + H2O <=> L-Glutamate + Ammonia (R00256, EC 3.5.1.2, 6.3.5.5). Catalysed by carbamoyl-phosphate synthase large subunit: carB; carbamoyl-phosphate synthase small subunit: AWQ23_12490; phosphoribosylformylglycinamidine synthase subunit PurQ / glutaminase: AWQ23_07935.
- Urea => Ammonia + HCO3-. Urea + 2 H2O <=> HCO3- + 2 Ammonia (R13420, EC 3.5.1.5). Catalysed by urease subunit alpha: ureC (AWQ23_01145); urease subunit beta: AWQ23_12145; urease subunit gamma: ureA (AWQ23_06775).
- 2-Oxoglutarate => L-Glutamate. L-Aspartate + 2-Oxoglutarate <=> Oxaloacetate + L-Glutamate (R00355, EC 2.6.1.1). Catalysed by aspartate aminotransferase: AWQ23_02720.

Compounds on the reference map, across all species:
CO2; Ammonia; L-Glutamate; 2-Oxoglutarate; L-Aspartate; L-Arginine; L-Glutamine; L-Ornithine; Urea; Fumarate; Carbamoyl phosphate; L-Citrulline; N-Acetylornithine; N-Acetyl-L-glutamate; Urea-1-carboxylate; N-Acetyl-L-glutamate 5-semialdehyde; N-(L-Arginino)succinate; N-Acetyl-L-glutamate 5-phosphate; N-Acetyl-L-citrulline; LysW-L-glutamate; LysW-L-glutamyl 5-phosphate; LysW-L-glutamate 5-semialdehyde; LysW-L-ornithine

Name of this pathway: Arginine biosynthesis - Picosynechococcus sp. PCC 73109
KEGG pathway syv00220
Class: Metabolism > Amino acid metabolism

Modules complete in this genome:
- Ornithine biosynthesis, glutamate => ornithine (M00028)
- Arginine biosynthesis, ornithine => arginine (M00844)
- Ornithine-ammonia cycle (M00978)

Related pathways:
- Citrate cycle (TCA cycle); Pyrimidine metabolism; Alanine, aspartate and glutamate metabolism; Arginine and proline metabolism; D-Amino acid metabolism; Nitrogen metabolism
